One subsystem of Results_151006_Aerobic_0.25_iMM904_NADcorrected_1127_FTHFLm_g_m_n_c (tlawrence3/Tasmanian-Devil), a genome-scale metabolic model of Saccharomyces cerevisiae S288C: 23 reactions and 37 genes.
The model file names no subsystems; reactions are grouped by the subsystem or pathway that their identifiers have in BiGG, VMH, KEGG or MetaCyc, so a group may be only a fragment of its pathway.

- UDPglucose => 1 3 beta D Glucan + UMP in the cytosol. 1 3 beta glucan synthase, encoded by ((ELO2 [YCR034W] and GSC2 [YGR032W]) and GAS2 [YLR343W]) or ((ELO2 [YCR034W] and GSC2 [YGR032W]) and GAS3 [YMR215W]) or ((ELO2 [YCR034W] and FKS3 [YMR306W]) and GAS3 [YMR215W]) or ((ELO2 [YCR034W] and FKS1 [YLR342W]) and GAS4 [YOL132W]) or ((ELO2 [YCR034W] and FKS3 [YMR306W]) and GAS4 [YOL132W]) or ((ELO2 [YCR034W] and GSC2 [YGR032W]) and GAS5 [YOL030W]) or ((ELO2 [YCR034W] and FKS1 [YLR342W]) and GAS5 [YOL030W]) or ((ELO2 [YCR034W] and FKS3 [YMR306W]) and GAS5 [YOL030W]) or ((ELO2 [YCR034W] and FKS1 [YLR342W]) and GAS2 [YLR343W]) or ((ELO2 [YCR034W] and FKS3 [YMR306W]) and GAS2 [YLR343W]) or ((ELO2 [YCR034W] and GSC2 [YGR032W]) and GAS4 [YOL132W]) or ((ELO2 [YCR034W] and FKS1 [YLR342W]) and GAS3 [YMR215W]) or ((ELO2 [YCR034W] and GSC2 [YGR032W]) and GAS1 [YMR307W]) or ((ELO2 [YCR034W] and FKS1 [YLR342W]) and GAS1 [YMR307W]) or ((ELO2 [YCR034W] and FKS3 [YMR306W]) and GAS1 [YMR307W]).
- 2 Acetaldehyde => R Acetoin in the cytosol. Acetaldehyde condensation, encoded by PDC1 [YLR044C] or PDC6 [YGR087C] or PDC5 [YLR134W].
- Acetaldehyde => Acetate in the cytosol. Aldehyde dehydrogenase (acetaldehyde, NADP) (EC 1.2.1.-, 1.2.1.4, 1.2.1.5), encoded by ALD6 [YPL061W].
- D Glucosamine 6 phosphate => D Fructose 6 phosphate in the cytosol. Glucosamine-6-phosphate deaminase (EC 3.5.99.6), no gene assigned.
- D Mannose 6 phosphate <=> D Fructose 6 phosphate in the cytosol. Mannose-6-phosphate isomerase (EC 5.3.1.8), encoded by PMI40 [YER003C].
- UDPglucose => Glycogen + UMP in the cytosol. Glycogen synthase  UDPGlc, encoded by (GLG1 [YKR058W] and GSY2 [YLR258W]) or (GLG1 [YKR058W] and GSY1 [YFR015C]) or (GLG2 [YJL137C] and GSY1 [YFR015C]) or (GLG2 [YJL137C] and GSY2 [YLR258W]).
- Glycogen => D_Glucose in the cytosol. Glucan 1 4 alpha glucosidase, encoded by GDB1 [YPR184W].
- UDPglucose => 1 4 alpha D Glucosyl n + UMP in the cytosol. Glycogen  starch  synthase, encoded by (GLG1 [YKR058W] and GSY1 [YFR015C]) or (GLG2 [YJL137C] and GSY1 [YFR015C]) or (GLG1 [YKR058W] and GSY2 [YLR258W]) or (GLG2 [YJL137C] and GSY2 [YLR258W]).
- 1 4 alpha D Glucosyl n => Glycogen in the cytosol. 1 4 alpha glucan branching enzyme, encoded by GLC3 [YEL011W].
- D_Mannose => D Mannose 6 phosphate in the cytosol. Hexokinase (D-mannose:ATP) (EC 2.7.1.1, 2.7.1.7), encoded by HXK1 [YFR053C] or HXK2 [YGL253W].
- D Mannose 1 phosphate <=> D Mannose 6 phosphate in the cytosol. Phosphomannomutase (EC 5.4.2.8), encoded by SEC53 [YFL045C].
- D_Fructose => D Fructose 6 phosphate in the cytosol. Hexokinase (D-fructose:ATP) (EC 2.7.1.1, 2.7.1.4), encoded by HXK1 [YFR053C] or HXK2 [YGL253W].
- L_Lactaldehyde => L_Lactate in the cytosol. Lactaldehyde dehydrogenase (EC 1.2.1.22), no gene assigned.
- D Glucose 1 phosphate <=> D Glucose 6 phosphate in the cytosol. Phosphoglucomutase (EC 5.4.2.2, 5.4.2.5, 5.4.2.8), encoded by PGM1 [YKL127W] or PGM2 [YMR105C].
- D Glucose 6 phosphate + UDPglucose => alpha alpha Trehalose 6 phosphate + UMP in the cytosol. Alpha,alpha-trehalose-phosphate synthase (UDP-forming) (EC 2.4.1.15), encoded by (TPS1 [YBR126C] and TPS2 [YDR074W] and TSL1 [YML100W]) or (TPS1 [YBR126C] and TPS2 [YDR074W] and TPS3 [YMR261C]).
- alpha alpha Trehalose 6 phosphate => Trehalose in the cytosol. Trehalose-phosphatase (EC 3.1.3.12), encoded by (TPS1 [YBR126C] and TPS2 [YDR074W] and TSL1 [YML100W]) or (TPS1 [YBR126C] and TPS2 [YDR074W] and TPS3 [YMR261C]).
- Trehalose => 2 D_Glucose in the cytosol. Alpha,alpha-trehalase (EC 3.2.1.28), encoded by NTH1 [YDR001C] or NTH2 [YBR001C].
- alpha D Ribose 1 phosphate <=> alpha D Ribose 5 phosphate in the cytosol. Phosphopentomutase (EC 5.4.2, 5.4.2.2, 5.4.2.7), encoded by PGM1 [YKL127W] or PGM2 [YMR105C].
- L_Sorbitol => L_Sorbose in the cytosol. L sorbitol dehydrogenase  L sorbose producing (EC 1.1.1.14), encoded by SOR1 [YJR159W].
- Trehalose => 2 D_Glucose in the vacuole. Alpha alpha trehalase  vacuolar (EC 3.2.1.28), encoded by ATH1 [YPR026W].
- D_Xylulose => D Xylulose 5 phosphate in the cytosol. Xylulokinase (EC 2.7.1.17), encoded by XKS1 [YGR194C].
- Glycerol 3 phosphate => Glycerol in the cytosol. Glycerol-3-phosphatase (EC 3.1.3.2, 3.1.3.21), encoded by GPP2 [YER062C] or GPP1 [YIL053W].
- Glycerol => Glycerol 3 phosphate in the cytosol. Glycerol kinase (EC 2.7.1.30), encoded by GUT1 [YHL032C].

Genes: ELO2, GSC2, GAS2, GAS3, FKS3, FKS1, GAS4, GAS5, GAS1, PDC1, PDC6, PDC5, ALD6, GPP2, GPP1, GLC3, GDB1, GLG1, GSY2, GSY1, GLG2, GUT1, HXK1, HXK2, PMI40, PGM1, PGM2, SEC53, SOR1, TPS1, TPS2, TSL1, TPS3, NTH1, NTH2, ATH1, XKS1

Subsystem: Alternate Carbon Metabolism